Model Exported from COBRA Toolbox (emilpaulitz/PCM): genome-scale metabolic model of an organism or community that the file does not name
File Ath.Tanz_1.ecModel.tuned.xml in the GitHub repository emilpaulitz/PCM.
This file was generated using the exportModel function in RAVEN Toolbox 2 and OutputSBML in libSBML

The model has 8818 reactions, 1562 metabolites and 596 genes. Metabolites by compartment: chloroplast 1247, cytosol 105, chloroplastMembrane 101, plastoglobuli 96, outerChloroplastEnvelopeMembrane 12, thylakoidLumen 1.

Subsystems (reactions, genes):
- Lightreactions: 5926, 125
- Water-water cycle: 4779, 70
- Reactions with no subsystem: 743, 596
- lipid remodeling, cold stress: 306, 2
- SLIME pseudo reaction: 210, 0
- transport: 151, 9
- export: 80, 0
- 2-Oxocarboxylic acid metabolism: 78, 28
- Nucleotide metabolism: 75, 13
- Carotenoid metabolism: 69, 12
- Calvin-Benson cycle: 67, 28
- fatty acid synthesis: 66, 22
- porphyrin and chlorophyll metabolism: 60, 27
- Purine metabolism: 56, 25
- Pyrimidine metabolism: 56, 9
- Phenylalanine, tyrosine and tryptophan biosynthesis: 53, 25
- Glycine, serine and threonine metabolism: 51, 24
- Starch and sucrose metabolism: 48, 23
- Cysteine and methionine metabolism: 48, 16
- terpenoid backbone biosynthesis: 47, 18
- MetaCyc:Calvin-Benson-Bassham cycle: 47, 23
- Arginine and proline metabolism: 44, 22
- Alanine, aspartate and glutamate metabolism: 39, 17
- Valine, leucine and isoleucine biosynthesis: 38, 16
- import: 38, 0
- galactolipid synthesis, prokaryotic pathway: 36, 4
- MetaCyc:Rubisco shunt: 33, 19
- Aminoacyl-tRNA biosynthesis: 31, 15
- MetaCyc:glycolysis I (from glucose 6-phosphate): 30, 18
- MetaCyc:phytyl diphosphate biosynthesis: 30, 10
- MetaCyc:gluconeogenesis I: 29, 14
- MetaCyc:glycolysis II (from fructose 6-phosphate): 28, 17
- MetaCyc:glycolysis IV: 27, 16
- MetaCyc:L-tryptophan biosynthesis: 27, 17
- Ubiquinone and other terpenoid-quinone biosynthesis: 27, 11
- exchange: 26, 0
- photorespiration: 26, 12
- Lysine biosynthesis: 26, 8
- Selenocompound metabolism: 23, 10
- Pyruvate metabolism: 23, 9
- Glycolysis / Gluconeogenesis: 22, 12
- Oxidative phosphate pentose cycle: 22, 10
- Thiamine metabolism: 21, 5
- pseudo reaction: 20, 0
- MetaCyc:L-arginine biosynthesis II (acetyl cycle): 20, 12
- MetaCyc:pyrimidine deoxyribonucleotides de novo biosynthesis I: 20, 3
- MetaCyc:photorespiration I: 19, 10
- MetaCyc:photorespiration III: 19, 10
- MetaCyc:sucrose biosynthesis I (from photosynthesis): 19, 9
- MetaCyc:geranylgeranyl diphosphate biosynthesis: 18, 8
- MetaCyc:plaunotol biosynthesis: 18, 8
- starch degradation: 16, 9
- galactolipid synthesis, eukaryotic pathway: 16, 3
- Nitrogen metabolism: 16, 8
- Riboflavin metabolism: 16, 5
- Plastoquinone biosynthesis: 16, 10
- Shikimate Pathway: 16, 8
- MetaCyc:methylerythritol phosphate pathway II: 15, 9
- Histidine metabolism: 15, 7
- MetaCyc:L-histidine biosynthesis: 15, 7
- starch synthesis: 14, 8
- MetaCyc:L-lysine biosynthesis VI: 14, 9
- THF biosynthesis: 14, 9
- Strigol biosynthesis: 14, 4
- Nicotinate and nicotinamide metabolism: 13, 2
- MetaCyc:L-ornithine biosynthesis I: 13, 6
- Fructose and mannose metabolism: 13, 5
- Pantothenate and CoA biosynthesis: 13, 6
- MetaCyc:L-leucine biosynthesis: 13, 9
- MetaCyc:pyrimidine deoxyribonucleotide phosphorylation: 13, 3
- Phylloquinone biosynthesis: 13, 2
- MetaCyc:starch biosynthesis: 12, 7
- MetaCyc:methylerythritol phosphate pathway I: 12, 8
- Glyoxylate and dicarboxylate metabolism: 12, 5
- Vitamin B6 metabolism: 12, 3
- MetaCyc:L-citrulline biosynthesis: 12, 6
- Galactose metabolism: 12, 1
- MetaCyc:vitamin E biosynthesis (tocopherols): 12, 5
- MetaCyc:L-tyrosine degradation I: 11, 6
- MetaCyc:2-carboxy-1,4-naphthoquinol biosynthesis: 11, 4
- MetaCyc:vitamin E biosynthesis (tocotrienols): 11, 3
- Pentose phosphate pathway: 10, 4
- MetaCyc:D-galactose degradation I (Leloir pathway): 10, 2
- MetaCyc:sucrose biosynthesis II: 10, 3
- Glutathione metabolism: 10, 7
- MetaCyc:TCA cycle variation V (plant): 10, 2
- MetaCyc:stachyose degradation: 10, 2
- Sulfur metabolism: 10, 5
- MetaCyc:3-(4-hydroxyphenyl)pyruvate biosynthesis: 10, 5
- MetaCyc:L-serine biosynthesis I: 10, 5
- MetaCyc:1,4-dihydroxy-2-naphthoate biosynthesis II (plants): 10, 3
- MetaCyc:pyrimidine deoxyribonucleotides de novo biosynthesis II: 10, 3
- ABA precursors: 10, 3
- MetaCyc:L-phenylalanine biosynthesis II: 9, 6
- terpenoid backbone biosynthesis, MEP/DOXP pathway: 9, 5
- MetaCyc:5-aminoimidazole ribonucleotide biosynthesis I: 9, 5
- MetaCyc:L-valine biosynthesis: 9, 4
- MetaCyc:urea cycle: 9, 6
- C5-Branched dibasic acid metabolism: 9, 3
- MetaCyc:chorismate biosynthesis from 3-dehydroquinate: 9, 4
- MetaCyc:heme b biosynthesis I (aerobic): 8, 6
- phosphatidylglycerol synthesis, chloroplast: 8, 8
- MetaCyc:sucrose degradation II (sucrose synthase): 8, 3
- MetaCyc:inosine-5'-phosphate biosynthesis II: 8, 5
- MetaCyc:pyridoxal 5'-phosphate salvage II (plants): 8, 2
- MetaCyc:TCA cycle II (plants and fungi): 8, 2
- MetaCyc:pentose phosphate pathway (non-oxidative branch) I: 8, 4
- MetaCyc:serotonin and melatonin biosynthesis II: 8, 2
- cytokinin biosynthesis: 8, 1
- chlorophyll degradation: 8, 3
- IMP synthesis: 7, 6
- MetaCyc:jasmonic acid biosynthesis: 7, 7
- oxylipin metabolism: 7, 7
- MetaCyc:assimilatory sulfate reduction II: 7, 7
- sulfur assimilation: 7, 7
- MetaCyc:assimilatory sulfate reduction IV: 7, 7
- pyruvate decarboxylation: 7, 5
- MetaCyc:flavin biosynthesis I (bacteria and plants): 7, 4
- MetaCyc:pyridoxal 5'-phosphate salvage I: 7, 2
- Porphyrin metabolism: 7, 5
- MetaCyc:L-tyrosine biosynthesis II: 7, 4
- MetaCyc:GDP-mannose biosynthesis: 7, 1
- MetaCyc:4-aminobenzoate biosynthesis I: 7, 8
- MetaCyc:tetrahydrofolate biosynthesis II: 7, 8
- MetaCyc:3-dehydroquinate biosynthesis I: 7, 4
- MetaCyc:sulfate activation for sulfonation: 6, 6
- MetaCyc:L-arginine biosynthesis I (via L-ornithine): 6, 5
- MetaCyc:trans, trans-farnesyl diphosphate biosynthesis: 6, 6
- MetaCyc:UDP-alpha-D-glucose biosynthesis: 6, 2
- MetaCyc:tetrapyrrole biosynthesis I (from glutamate): 6, 5
- MetaCyc:NAD de novo biosynthesis I: 6, 2
- MetaCyc:nitrogen remobilization from senescing leaves: 6, 4
- MetaCyc:pyrimidine ribonucleotides interconversion: 6, 2
- MetaCyc:guanosine ribonucleotides de novo biosynthesis: 6, 2
- MetaCyc:L-homoserine biosynthesis: 6, 4
- MetaCyc:D-galactose detoxification: 6, 1
- MetaCyc:L-Ndelta-acetylornithine biosynthesis: 6, 1
- MetaCyc:L-arginine degradation VI (arginase 2 pathway): 6, 1
- glycerolipid metabolism: 6, 2
- Inositol phosphate metabolism: 6, 3
- Glucosinolate biosynthesis: 6, 1
- Valine, leucine and isoleucine degradation: 6, 1
- MetaCyc:L-phenylalanine biosynthesis III (cytosolic, plants): 6, 3
- MetaCyc:L-citrulline degradation: 6, 3
- Diterpenoid biosynthesis: 6, 2
- MetaCyc:neoxanthin biosynthesis: 6, 2
- MetaCyc:5-deoxystrigol biosynthesis: 6, 3
- MetaCyc:pentose phosphate pathway (oxidative branch) I: 5, 5
- MetaCyc:3,8-divinyl-chlorophyllide a biosynthesis I (aerobic, light-dependent): 5, 5
- MetaCyc:polyisoprenoid biosynthesis: 5, 6
- MetaCyc:Inorganic Nitrogen Assimilation: 5, 4
- MetaCyc:adenosine ribonucleotides de novo biosynthesis: 5, 4
- MetaCyc:NAD(P)/NADPH interconversion: 5, 1
- diacylglycerol synthesis, chloroplast: 5, 1
- MetaCyc:glucose and glucose-1-phosphate degradation: 5, 1
- MetaCyc:NAD salvage (plants): 5, 1
- Butanoate metabolism: 5, 0
- MetaCyc:glyoxylate cycle: 5, 2
- MetaCyc:pyrimidine ribonucleosides salvage I: 5, 2
- MetaCyc:thiamine diphosphate biosynthesis IV (eukaryotes): 5, 1
- MetaCyc:uracil degradation I (reductive): 5, 1
- Salicylic acid biosynthesis: 5, 2
- MetaCyc:phylloquinol biosynthesis: 5, 3
- MetaCyc:ornithine-citrulline shuttle: 4, 4
- lysine synthesis: 4, 4
- HCN detoxification: 4, 0
- sulfolipid synthesis, prokaryotic pathway: 4, 4
- MetaCyc:ammonia assimilation cycle II: 4, 4
- MetaCyc:glutamate-glutamine shuttle: 4, 4
- MetaCyc:L-methionine biosynthesis II: 4, 2
- MetaCyc:GDP-alpha-D-glucose biosynthesis: 4, 1
- MetaCyc:dTDP-beta-L-rhamnose biosynthesis: 4, 1
- glycerophospholipid metabolism: 4, 0
- MetaCyc:reactive oxygen species degradation: 4, 2
- MetaCyc:L-glutamine degradation I: 4, 4
- MetaCyc:NAD salvage pathway V (PNC V cycle): 4, 0
- MetaCyc:L-glutamate degradation IV: 4, 0
- MetaCyc:malate-oxaloacetate shuttle II: 4, 2
- MetaCyc:L-aspartate biosynthesis: 4, 2
- MetaCyc:L-aspartate degradation I: 4, 2
- Cyanoamino acid metabolism: 4, 0
- MetaCyc:gamma-glutamyl cycle (plant pathway): 4, 4
- MetaCyc:L-arginine degradation I (arginase pathway): 4, 1
- MetaCyc:L-proline biosynthesis III (from L-ornithine): 4, 0
- MetaCyc:L-phenylalanine degradation III: 4, 2
- MetaCyc:pyrimidine salvage pathway: 4, 3
- MetaCyc:mevalonate pathway I (eukaryotes and bacteria): 4, 2
- MetaCyc:purine deoxyribonucleosides salvage: 4, 4
- MetaCyc:homocysteine and cysteine interconversion: 4, 0
- MetaCyc:salicylate biosynthesis I: 4, 2
- MetaCyc:salicylate biosynthesis II: 4, 2
- MetaCyc:L-isoleucine biosynthesis I (from threonine): 4, 3
- MetaCyc:selenate reduction: 4, 4
- MetaCyc:zeaxanthin biosynthesis: 4, 2
- MetaCyc:thiazole component of thiamine diphosphate biosynthesis III: 4, 1
- 5'-Deoxyadenosine salvage: 4, 1
- PRPP synthesis: 4, 4
- Redox cofactors: 3, 2
- sulfolipid synthesis, eukaryotic pathway: 3, 3
- MetaCyc:L-threonine biosynthesis: 3, 3
- MetaCyc:alpha-linolenate metabolites biosynthesis: 3, 3
- MetaCyc:traumatin and (Z)-3-hexen-1-yl acetate biosynthesis: 3, 3
- pyrophosphate recycling: 3, 2
- MetaCyc:superoxide radicals degradation: 3, 1
- MetaCyc:L-glutamate biosynthesis V: 3, 3
- MetaCyc:UTP and CTP de novo biosynthesis: 3, 2
- MetaCyc:S-adenosyl-L-methionine salvage II: 3, 1
- MetaCyc:adenosine nucleotides degradation I: 3, 0
- MetaCyc:CMP phosphorylation: 3, 1
- MetaCyc:putrescine biosynthesis I: 3, 3
- MetaCyc:4-aminobutanoate degradation I: 3, 0
- Biosynthesis of various nucleotide sugars: 3, 1
- MetaCyc:pseudouridine degradation: 3, 0
- MetaCyc:myo-inositol biosynthesis: 3, 2
- MetaCyc:cyanide detoxification I: 3, 0
- MetaCyc:guanosine deoxyribonucleotides de novo biosynthesis I: 3, 3
- MetaCyc:4-amino-2-methyl-5-diphosphomethylpyrimidine biosynthesis I: 3, 1
- MetaCyc:trans-zeatin biosynthesis: 3, 1
- MetaCyc:trans-lycopene biosynthesis II (oxygenic phototrophs and green sulfur bacteria): 3, 2
- CDP-diacylglycerol synthesis, chloroplast: 2, 2
- lysophosphatidic acid synthesis, chloroplast: 2, 1
- MetaCyc:ammonia assimilation cycle I: 2, 2
- phosphatidic acid synthesis, chloroplast: 2, 1
- NAD synthesis: 2, 1
- Ascorbate and aldarate metabolism: 2, 1
- MetaCyc:glutathione-peroxide redox reactions: 2, 2
- MetaCyc:L-methionine degradation I (to L-homocysteine): 2, 0
- MetaCyc:adenine and adenosine salvage II: 2, 1
- Benzoate degradation: 2, 0
- Degradation of aromatic compounds: 2, 0
- Dioxin degradation: 2, 0
- Xylene degradation: 2, 0
- MetaCyc:L-alanine degradation II (to D-lactate): 2, 1
- MetaCyc:L-glutamate degradation I: 2, 1
- MetaCyc:malate-oxaloacetate shuttle I: 2, 1
- MetaCyc:glutathione biosynthesis: 2, 2
- MetaCyc:UTP and CTP dephosphorylation I: 2, 0
- MetaCyc:putrescine biosynthesis III: 2, 1
- MetaCyc:putrescine biosynthesis II: 2, 2
- MetaCyc:L-serine biosynthesis II: 2, 0
- MetaCyc:L-ornithine biosynthesis II: 2, 0
- MetaCyc:glycine biosynthesis: 2, 0
- MetaCyc:D-mannose degradation I: 2, 0
- MetaCyc:mannitol biosynthesis: 2, 0
- MetaCyc:mannitol degradation II: 2, 0
- MetaCyc:trehalose biosynthesis I: 2, 0
- MetaCyc:glycerol degradation I: 2, 0
- MetaCyc:gamma-glutamyl cycle: 2, 2
- MetaCyc:glutathione degradation: 2, 2
- MetaCyc:pyrimidine nucleobases salvage I: 2, 1
- MetaCyc:L-leucine degradation I: 2, 1
- MetaCyc:photosynthesis light reactions I (plastocyanin): 2, 2
- MetaCyc:L-valine degradation I: 2, 1
- Fatty acid metabolism: 2, 1
- Monoterpenoid biosynthesis: 2, 1
- MetaCyc:ent-kaurene biosynthesis I: 2, 2
- MetaCyc:pyrimidine deoxyribonucleosides salvage: 2, 0
- MetaCyc:L-isoleucine degradation I: 2, 1
- MetaCyc:methylglyoxal degradation I: 2, 1
- MetaCyc:methylglyoxal degradation VIII: 2, 1
- MetaCyc:glycine betaine biosynthesis III (plants): 2, 1
- MetaCyc:UDP-N-acetyl-D-glucosamine biosynthesis II: 2, 1
- MetaCyc:sucrose degradation III (sucrose invertase): 2, 1
- Tryptophan metabolism: 2, 2
- MetaCyc:gallate biosynthesis: 2, 1
- MetaCyc:L-proline biosynthesis I (from L-glutamate): 2, 0
- MetaCyc:L-proline degradation I: 2, 0
- MetaCyc:hydroxymethylpyrimidine salvage: 2, 1
- MetaCyc:cyanide degradation: 2, 0
- MetaCyc:seleno-amino acid biosynthesis (plants): 2, 2
- MetaCyc:phytochromobilin biosynthesis: 2, 1
- MetaCyc:beta-carotene biosynthesis: 2, 0
- MetaCyc:violaxanthin, antheraxanthin and zeaxanthin interconversion: 2, 1
- MetaCyc:abscisic acid biosynthesis: 2, 1
- MetaCyc:alpha-carotene biosynthesis: 2, 1
- MetaCyc:1D-myo-inositol hexakisphosphate biosynthesis III (Spirodela polyrrhiza): 2, 0
- MetaCyc:nonaprenyl diphosphate biosynthesis II: 2, 2
- MetaCyc:ascorbate glutathione cycle: 2, 2
- MetaCyc:CO2 fixation into oxaloacetate (anaplerotic): 2, 1
- MetaCyc:cyanate degradation: 2, 1
- MetaCyc:D-serine degradation: 2, 0
- MetaCyc:UDP-alpha-D-galactose biosynthesis: 2, 1
- UDP-galactose synthesis: 2, 1
- MetaCyc:UMP biosynthesis I: 1, 2
- UMP synthesis: 1, 2
- MetaCyc:geranyl diphosphate biosynthesis: 1, 0
- THF recycling: 1, 0
- MetaCyc:L-glutamine biosynthesis I: 1, 1
- glutamine synthesis: 1, 1
- lipid remodeling, heat shock stress: 1, 0
- MetaCyc:NADP biosynthesis: 1, 1
- NADP synthesis: 1, 1
- MetaCyc:nitrate reduction II (assimilatory): 1, 1
- nitrate assimilation: 1, 1
- phosphatidylglycerophosphate synthesis, chloroplast: 1, 1
- MetaCyc:L-glutamate biosynthesis IV: 1, 1
- MetaCyc:NADH repair (eukaryotes): 1, 1
- MetaCyc:urea degradation II: 1, 0
- MetaCyc:S-adenosyl-L-methionine biosynthesis: 1, 0
- MetaCyc:ethene biosynthesis I (plants): 1, 0
- MetaCyc:adenine and adenosine salvage VI: 1, 0
- MetaCyc:glycine degradation: 1, 1
- Propanoate metabolism: 1, 0
- MetaCyc:S-methyl-5-thio-alpha-D-ribose 1-phosphate degradation I: 1, 1
- MetaCyc:acetyl-CoA biosynthesis from citrate: 1, 0
- MetaCyc:L-asparagine degradation I: 1, 0
- MetaCyc:sulfite oxidation IV (sulfite oxidase): 1, 0
- MetaCyc:L-asparagine biosynthesis I: 1, 0
- MetaCyc:ethanol degradation II: 1, 1
- MetaCyc:4-aminobutanoate degradation IV: 1, 0
- Tyrosine metabolism: 1, 0
- MetaCyc:glycerol-3-phosphate shuttle: 1, 0
- MetaCyc:GDP-L-fucose biosynthesis I (from GDP-D-mannose): 1, 1
- MetaCyc:L-cysteine biosynthesis I: 1, 1
- MetaCyc:adenosine deoxyribonucleotides de novo biosynthesis I: 1, 1
- MetaCyc:guanosine nucleotides degradation I: 1, 0
- MetaCyc:guanosine nucleotides degradation II: 1, 0
- MetaCyc:guanine and guanosine salvage III: 1, 0
- MetaCyc:pyrimidine ribonucleosides salvage II: 1, 0
- MetaCyc:monoterpene biosynthesis: 1, 0
- MetaCyc:pyrimidine deoxyribonucleotides dephosphorylation: 1, 0
- MetaCyc:plastoquinol-9 biosynthesis I: 1, 1
- MetaCyc:lutein biosynthesis: 1, 0
- Carotenoid biosynthesis: 1, 1
- MetaCyc:hexaprenyl diphosphate biosynthesis: 1, 0
- MetaCyc:heptaprenyl diphosphate biosynthesis: 1, 0
- MetaCyc:octaprenyl diphosphate biosynthesis: 1, 0
- MetaCyc:nonaprenyl diphosphate biosynthesis I: 1, 0
- MetaCyc:NADPH repair (eukaryotes): 1, 1
- ADN salvage: 1, 1
- MetaCyc:sulfoquinovosyl diacylglycerol biosynthesis: 1, 1
- Exchange and demand reactions: 1, 0

Biomass reaction BiomassRxn (biomass): 5 H2O, water + 10 Adenosine 5-triphosphate + 6 Nicotinamide adenine dinucleotide phosphate - reduced + 2.5 O2, oxygen + Glucose + 5 H+, proton + Lipid + Nicotinamide adenine dinucleotide + Nucleotides lump metabolite + Secondary metabolites and precursors prod. in chloroplast + Pigments + Proteins + Starch, X+5 glucose units => 5 Nicotinamide adenine dinucleotide phosphate + 10 Adenosine 5-diphosphate + 10 Orthophosphate

Biomass reaction PigmentPool (biomass): 0.1305 beta-Carotene + [PR010401] Chlorophyll_a + 0.3212 [PR010401] Chlorophyll_b + 0.1 (3Z)-Phytochromobilin + 0.0112 Zeaxanthin + 0.0112 Antheraxanthin + 0.1497 Lutein + 0.0596 neoxanthin + 0.0112 Violaxanthin + 0.1 epsilon-Carotene + 0.1 7,8-Dihydro-beta-carotene => Pigments